Bacillus_subtilis_subsp__subtilis_str__168_SEED_model (cdanielmachado/carveme_paper): genome-scale metabolic model of Bacillus subtilis
File bsubtilis.xml in the GitHub repository cdanielmachado/carveme_paper.

The model has 1749 reactions, 1749 metabolites and 1038 genes. Metabolites by compartment: cytosol_0 1473, extracellular_0 276.
The model file names no subsystems; reactions are grouped by the subsystem or pathway that their identifiers have in BiGG, VMH, KEGG or MetaCyc, so a group may be only a fragment of its pathway.

Subsystems (reactions, genes):
- Reactions with no subsystem: 506, 357
- Transport: 168, 213
- Exchange and demand reactions: 141, 0
- Pyrimidine metabolism: 62, 53
- Purine metabolism: 59, 56
- Fatty acid biosynthesis: 33, 18
- Arginine and proline metabolism: 33, 39
- Cysteine and methionine metabolism: 31, 30
- Glycine, serine and threonine metabolism: 30, 38
- Porphyrin and chlorophyll metabolism: 27, 24
- Glycolysis / Gluconeogenesis: 23, 38
- Valine, leucine and isoleucine degradation: 22, 18
- Pentose phosphate pathway: 20, 23
- Alanine, aspartate and glutamate metabolism: 19, 25
- Phenylalanine, tyrosine and tryptophan biosynthesis: 19, 22
- Histidine metabolism: 18, 25
- Fatty acid elongation: 18, 6
- Pentose and glucuronate interconversions: 18, 27
- Amino sugar and nucleotide sugar metabolism: 17, 18
- Propanoate metabolism: 16, 14
- Glyoxylate and dicarboxylate metabolism: 16, 20
- Folate biosynthesis: 15, 17
- Galactose metabolism: 14, 13
- Terpenoid backbone biosynthesis: 14, 12
- Nicotinate and nicotinamide metabolism: 14, 16
- Ubiquinone and other terpenoid-quinone biosynthesis: 14, 13
- Pantothenate and CoA biosynthesis: 13, 12
- Starch and sucrose metabolism: 12, 14
- Citrate cycle (TCA cycle): 12, 12
- Naphthalene degradation: 12, 8
- Valine, leucine and isoleucine biosynthesis: 11, 7
- Glycerophospholipid metabolism: 10, 10
- One carbon pool by folate: 10, 6
- Fructose and mannose metabolism: 10, 10
- Lysine biosynthesis: 9, 6
- Riboflavin metabolism: 9, 7
- Thiamine metabolism: 9, 10
- Pyruvate metabolism: 9, 10
- Peptidoglycan biosynthesis: 7, 5
- beta-Alanine metabolism: 7, 13
- Vitamin B6 metabolism: 7, 7
- Aminobenzoate degradation: 7, 6
- Butanoate metabolism: 7, 13
- Primary bile acid biosynthesis: 6, 6
- Inositol phosphate metabolism: 6, 5
- Anthocyanin biosynthesis: 6, 1
- Streptomycin biosynthesis: 6, 8
- Lysine degradation: 5, 8
- Methane metabolism: 5, 10
- Taurine and hypotaurine metabolism: 5, 5
- Ascorbate and aldarate metabolism: 5, 5
- Fatty Acid Degradation: 5, 10
- Biotin metabolism: 5, 6
- Sphingolipid metabolism: 4, 6
- Tryptophan metabolism: 4, 5
- Phenylalanine metabolism: 4, 5
- Phenylpropanoid biosynthesis: 4, 1
- Nitrogen metabolism: 4, 7
- Atrazine degradation: 4, 3
- Geraniol degradation: 4, 2
- Retinol metabolism: 4, 4
- D-Glutamine and D-glutamate metabolism: 4, 6
- Synthesis and degradation of ketone bodies: 4, 5
- Glutathione metabolism: 4, 10
- alpha-Linolenic acid metabolism: 3, 1
- Polycyclic aromatic hydrocarbon degradation: 3, 2
- Steroid biosynthesis: 3, 3
- Carbon fixation in photosynthetic organisms: 3, 3
- D-Alanine metabolism: 3, 3
- Drug metabolism - other enzymes: 3, 4
- Tyrosine metabolism: 3, 4
- Chloroalkane and chloroalkene degradation: 3, 4
- Drug metabolism - cytochrome P450: 3, 3
- Sulfur metabolism: 3, 5
- Glycerolipid metabolism: 3, 9
- Biosynthesis of siderophore group nonribosomal peptides: 2, 2
- Benzoate degradation: 2, 2
- Limonene and pinene degradation: 2, 1
- glycerol-3-phosphate to cytochrome bo oxidase electron transfer: 2, 1
- Tropane, piperidine and pyridine alkaloid biosynthesis: 2, 2
- Carbon fixation pathways in prokaryotes: 2, 4
- Cyanoamino acid metabolism: 2, 4
- Ether lipid metabolism: 2, 1
- superpathway of chorismate metabolism: 2, 4
- sophoraflavanone G biosynthesis: 2, 2
- adenosylcobalamin biosynthesis II (aerobic): 2, 2
- aerobic respiration I (cytochrome c): 2, 7
- Glycosphingolipid biosynthesis - ganglio series: 2, 3
- Zeatin biosynthesis: 2, 1
- long-chain fatty acid activation: 2, 5
- Flavone and flavonol biosynthesis: 1, 1
- S-adenosyl-L-methionine cycle I: 1, 1
- superpathway of purines degradation in plants: 1, 1
- homospermidine biosynthesis: 1, 1
- superpathway of (Kdo)2-lipid A biosynthesis: 1, 1
- (aminomethyl)phosphonate degradation: 1, 1
- kievitone detoxification: 1, 1
- Phosphonate and phosphinate metabolism: 1, 1
- iron reduction and absorption: 1, 2
- 2-deoxy-D-glucose 6-phosphate degradation: 1, 1
- pyruvate fermentation to opines: 1, 1
- L-proline biosynthesis II (from arginine): 1, 1
- poly(ribitol phosphate) wall teichoic acid biosynthesis I (B. subtilis): 1, 1
- fructan biosynthesis: 1, 1
- glycerol degradation I: 1, 1
- citrate lyase activation: 1, 2
- superpathway of phospholipid biosynthesis I (bacteria): 1, 2
- Clavulanic acid biosynthesis: 1, 2
- acetyl-CoA fermentation to butanoate II: 1, 1
- 1,3-propanediol biosynthesis (engineered): 1, 1
- rutin degradation: 1, 1
- Lipoic acid metabolism: 1, 1
- Indole alkaloid biosynthesis: 1, 1
- Selenocompound metabolism: 1, 2
- superoxide radicals degradation: 1, 3
- Dioxin degradation: 1, 1
- rubber biosynthesis: 1, 1
- Polyketide sugar unit biosynthesis: 1, 1
- formaldehyde oxidation II (glutathione-dependent): 1, 1
- molybdenum cofactor biosynthesis: 1, 1
- heterolactic fermentation: 1, 3
- superpathway of phospholipid biosynthesis II (plants): 1, 1
- ATP biosynthesis: 1, 6
- Penicillin and cephalosporin biosynthesis: 1, 2
- Caprolactam degradation: 1, 1
- Lipopolysaccharide biosynthesis: 1, 1
- dibenzothiophene desulfurization: 1, 2
- lactose degradation II: 1, 2
- pterocarpan phytoalexins modification (maackiain, medicarpin, pisatin, phaseollin): 1, 1
- acetoin degradation: 1, 4
- Toluene degradation: 1, 1
- ophiobolin F biosynthesis: 1, 2
- enterobacterial common antigen biosynthesis: 1, 1
- Metabolism of xenobiotics by cytochrome P450: 1, 3
- L-methionine salvage from L-homocysteine: 1, 1
- pyruvate to cytochrome bo oxidase electron transfer: 1, 1
- vicianin bioactivation: 1, 1
- L-lysine biosynthesis V: 1, 1
- Sesquiterpenoid and triterpenoid biosynthesis: 1, 1
- superpathway of cytosolic glycolysis (plants), pyruvate dehydrogenase and TCA cycle: 1, 2
- Styrene degradation: 1, 1
- arsenic detoxification (mammals): 1, 2
- superpathway of histidine, purine, and pyrimidine biosynthesis: 1, 2
- sedoheptulose bisphosphate bypass: 1, 3
- L-cysteine degradation III: 1, 1
- superpathway of purine nucleotides de novo biosynthesis II: 1, 1
- pentose phosphate pathway (oxidative branch) I: 1, 1
- Monoterpenoid biosynthesis: 1, 1
- 2'-deoxymugineic acid phytosiderophore biosynthesis: 1, 2
- L-lysine biosynthesis I: 1, 0

Biomass reaction GramPositiveBiomass auto biomass: 0.161028 L-Proline + 0.00793966 GSH + 0.00858713 Phosphatidylglycerol dioctadecanoyl + 0.00793966 Spermidine + 0.00793966 NAD + 0.0544956 L-Tryptophan + 0.00793966 Mn2+ + 0.148326 L-Asparagine + 0.00793966 CoA + 0.11104 L-Tyrosine + 0.00858713 Diisoheptadecanoylphosphatidylethanolamine + 0.00793966 2-Demethylmenaquinone 8 + 0.00793966 FAD + 0.00793966 5-Methyltetrahydrofolate + 0.00180606 glycerol teichoic acid (n=45), linked, glucose substituted + 0.00793966 Co2+ + 0.0116907 dCTP + 0.00180606 Stearoyllipoteichoic acid (n=24), linked, N-acetyl-D-glucosamine + 0.148326 L-Aspartate + 0.00180606 Isoheptadecanoyllipoteichoic acid (n=24), linked, N-acetyl-D-glucosamine + 0.0424026 GTP + 41.2914 ATP + 0.0282247 UTP + 0.00180606 Bactoprenyl diphosphate + 0.261005 L-Glutamate + 0.00793966 Cl- + 0.193398 L-Arginine + 0.00793966 Menaquinone 8 + 0.00793966 Calomide + 0.00793966 K+ + 0.00793966 Ca2+ + 0.00793966 Siroheme + 0.00793966 Cu2+ + 0.00180606 Isoheptadecanoyllipoteichoic acid (n=24), linked, D-alanine substituted + 0.00793966 Pyridoxal phosphate + 0.00180606 tcam + 0.00793966 Fe2+ + 0.00793966 Heme + 0.00793966 ACP + 0.056954 L-Cysteine + 0.00180606 Stearoyllipoteichoic acid (n=24), linked, unsubstituted + 0.00793966 Mg + 0.00180606 Peptidoglycan polymer (n subunits) + 0.323695 L-Lysine + 0.00793966 Zn2+ + 0.261005 L-Glutamine + 0.00180606 Anteisoheptadecanoyllipoteichoic acid (n=24), linked, N-acetyl-D-glucosamine + 0.00180606 Anteisoheptadecanoyllipoteichoic acid (n=24), linked, unsubstituted + 0.270429 L-Isoleucine + 0.00793966 Sulfate + 0.00858713 Anteisoheptadecanoylcardiolipin (B. subtilis) + 0.00793966 Ubiquinone-8 + 0.00793966 TPP + 0.00180606 glycerol teichoic acid (n=45), linked, unsubstituted + 0.00793966 NADP + Protein biosynthesis + 0.00858713 Dianteisoheptadecanoylphosphatidylethanolamine + 0.00180606 Stearoyllipoteichoic acid (n=24), linked, D-alanine substituted + 0.307716 L-Valine + 0.113498 L-Methionine + 0.176189 L-Phenylalanine + 0.00793966 Tetrahydrofolate + 0.0261242 CTP + 0.00180606 Isoheptadecanoyllipoteichoic acid (n=24), linked, glucose substituted + 0.00858713 Diisoheptadecanoylphosphatidylglycerol + 0.00180606 Anteisoheptadecanoyllipoteichoic acid (n=24), linked, D-alanine substituted + 0.186842 L-Threonine + 0.0116907 dGTP + 0.00793966 Riboflavin + 0.00793966 S-Adenosyl-L-methionine + 0.00858713 Stearoylcardiolipin (B. subtilis) + 0.00858713 phosphatidylethanolamine dioctadecanoyl + 0.409331 Glycine + 0.00793966 fe3 + DNA replication + 0.00793966 10-Formyltetrahydrofolate + 0.00793966 Putrescine + 0.216753 L-Serine + 0.0151845 dATP + 0.00180606 glycerol teichoic acid (n=45), linked, D-ala substituted + 0.0819482 L-Histidine + 0.00180606 Isoheptadecanoyllipoteichoic acid (n=24), linked, unsubstituted + 0.34746 L-Leucine + 0.00858713 Dianteisoheptadecanoylphosphatidylglycerol + 41.257 H+ + 0.00180606 Anteisoheptadecanoyllipoteichoic acid (n=24), linked, glucose substituted + 0.0151845 TTP + RNA transcription + 0.00180606 Stearoyllipoteichoic acid (n=24), linked, glucose substituted + 0.00858713 Isoheptadecanoylcardiolipin (B. subtilis) + 0.267561 L-Alanine => 0.00793966 Cobinamide + 41.2491 Phosphate + 0.00722423 Peptidoglycan polymer (n-1 subunits) + 0.00793966 Dimethylbenzimidazole + 45.354 H2O + Biomass + 0.184897 PPi + 41.257 ADP + 0.00793966 apo-ACP